SRR9205634.asm1 (Gibbons-Lab/2021_microbiome_course_data): Nucleotide Metabolism
Organism: an organism or community that the file does not name
46 reactions and 18 genes.
The model file names no subsystems; reactions are grouped by the subsystem or pathway that their identifiers have in BiGG, VMH, KEGG or MetaCyc, so a group may be only a fragment of its pathway.

1. Adenylate kinase (Inorganic triphosphate), EC 2.7.4.3
   AMP + Inorganic triphosphate ⇌ ADP + Diphosphate  (cytosol)
   Genes: k141_32_351

2. Adenylate kinase (Inorganic triphosphate)
   AMP + Inorganic triphosphate ⇌ ADP + Diphosphate  (cytosol)
   Genes: k141_32_351

3. NCAIR synthetase and NCAIR mutase
   5-amino-1-(5-phospho-D-ribosyl)imidazole + ATP + Bicarbonate → 5-amino-1-(5-phospho-D-ribosyl)imidazole-4-carboxylate + ADP + H+ + Phosphate  (cytosol)
   Genes: k141_15_21 and k141_15_22

4. Aspartate carbamoyltransferase
   L-Aspartate + Carbamoyl phosphate → N-Carbamoyl-L-aspartate + H+ + Phosphate  (cytosol)
   Genes: k141_15_36

5. DTTP cytidine 5'-phosphotransferase
   Cytidine + DTTP ⇌ CMP + DTDP + H+  (cytosol)
   Genes: k141_24_32

6. CMP deaminase, EC 3.5.4.12
   CMP + H2O + H+ → Ammonium + UMP  (cytosol)
   Genes: k141_33_58

7. CTP synthase  NH3, EC 6.3.4.2
   ATP + Ammonium + UTP → ADP + CTP + 2 H+ + Phosphate  (cytosol)
   Genes: k141_8_67

8. Cytidine kinase (ATP)
   ATP + Cytidine → ADP + CMP + H+  (cytosol)
   Genes: k141_24_32

9. Cytidine kinase (GTP)
   Cytidine + GTP → CMP + GDP + H+  (cytosol)
   Genes: k141_24_32

10. Cytidylate kinase (dCMP,dGTP)
   Cytidine + DGTP ⇌ CMP + DGDP + H+  (cytosol)
   Genes: k141_24_32

11. DATP cytidine 5'-phosphotransferase
   Cytidine + DATP → CMP + DADP + H+  (cytosol)
   Genes: k141_24_32

12. Deoxyadenosine kinase
   ATP + Deoxyadenosine → ADP + DAMP + H+  (cytosol)
   Genes: k141_8_38

13. DATP uridine 5'-phosphotransferase
   DATP + Uridine → DADP + UMP + H+  (cytosol)
   Genes: k141_24_32

14. DCTP cytidine 5'-phosphotransferase
   Cytidine + DCTP → CMP + DCDP + H+  (cytosol)
   Genes: k141_24_32

15. ATP deoxyguanosine 5'-phosphotransferase
   ATP + Deoxyguanosine → ADP + DGMP + H+  (cytosol)
   Genes: k141_8_38

16. DGTP uridine 5'-phosphotransferase
   DGTP + Uridine → DGDP + UMP + H+  (cytosol)
   Genes: k141_24_32

17. Dihydoorotic acid dehydrogenase NAD
   (S)-Dihydroorotate + NAD+ → H+ + NADH + Orotate  (cytosol)
   Genes: k141_15_183 or (k141_15_41 and k141_15_42)

18. DTTP uridine 5'-phosphotransferase
   DTTP + Uridine → DTDP + UMP + H+  (cytosol)
   Genes: k141_24_32

19. DUTP cytidine 5'-phosphotransferase
   Cytidine + DUTP → CMP + DUDP + H+  (cytosol)
   Genes: k141_24_32

20. DUTP uridine 5'-phosphotransferase
   DUTP + Uridine → DUDP + UMP + H+  (cytosol)
   Genes: k141_24_32

21. Glutamyl-tRNA synthetase
   ATP + L-Glutamate + TRNA (Glu) → AMP + L-Glutamyl-tRNA(Glu) + Diphosphate  (cytosol)
   Genes: k141_28_57

22. 5-Methylcytosine aminohydrolase, EC 3.5.4.1
   5-Methylcytosine + H2O + H+ → Ammonium + Thymine  (cytosol)
   Genes: k141_51_35

23. Nucleoside triphosphate pyrophosphorylase (ditp)
   DITP(4-) + H2O → DIMP C10H12N4O7P + Diphosphate + H+  (cytosol)
   Genes: k141_22_37

24. Nucleoside triphosphate pyrophosphorylase (xtp)
   H2O + XTP → Diphosphate + Xanthosine 5'-phosphate + H+  (cytosol)
   Genes: k141_22_37

25. Nucleoside triphosphate pyrophosphorylase (dgtp)
   DGTP + H2O → DGMP + Diphosphate + H+  (cytosol)
   Genes: k141_22_37

26. Nucleoside triphosphate pyrophosphorylase (gtp)
   GTP + H2O → GMP + Diphosphate + H+  (cytosol)
   Genes: k141_22_37

27. Nucleoside triphosphate pyrophosphorylase (utp)
   H2O + UTP → Diphosphate + UMP + H+  (cytosol)
   Genes: k141_22_37

28. Nucleoside triphosphate pyrophosphorylase (itp)
   H2O + ITP → IMP + Diphosphate + H+  (cytosol)
   Genes: k141_22_37

29. Purine-nucleoside phosphorylase (Adenosine)
   Adenosine + Phosphate ⇌ Adenine + Alpha-D-Ribose 1-phosphate  (cytosol)
   Genes: k141_45_23

30. Purine-nucleoside phosphorylase (Deoxyadenosine)
   Deoxyadenosine + Phosphate ⇌ 2-Deoxy-D-ribose 1-phosphate + Adenine  (cytosol)
   Genes: k141_45_23

31. Deoxyuridine phosphorylase
   Deoxyuridine + Phosphate ⇌ 2-Deoxy-D-ribose 1-phosphate + Uracil  (cytosol)
   Genes: k141_45_23

32. Purine-nucleoside phosphorylase (Deoxyguanosine)
   Deoxyguanosine + Phosphate ⇌ 2-Deoxy-D-ribose 1-phosphate + Guanine  (cytosol)
   Genes: k141_45_23

33. Purine-nucleoside phosphorylase (Deoxyinosine)
   Deoxyinosine + Phosphate ⇌ 2-Deoxy-D-ribose 1-phosphate + Hypoxanthine  (cytosol)
   Genes: k141_45_23

34. Purine-nucleoside phosphorylase (Inosine)
   Inosine + Phosphate ⇌ Hypoxanthine + Alpha-D-Ribose 1-phosphate  (cytosol)
   Genes: k141_45_23

35. Purine-nucleoside phosphorylase (Xanthosine)
   Phosphate + Xanthosine ⇌ Alpha-D-Ribose 1-phosphate + Xanthine  (cytosol)
   Genes: k141_45_23

36. Purine-nucleoside phosphorylase (Guanosine)
   Guanosine + Phosphate → Guanine + Alpha-D-Ribose 1-phosphate  (cytosol)
   Genes: k141_45_23

37. Thymidine kinase (ATP:thymidine)
   ATP + Thymidine → ADP + DTMP + H+  (cytosol)
   Genes: k141_32_98

38. UTP cytidine 5'-phosphotransferase
   Cytidine + UTP → CMP + UDP + H+  (cytosol)
   Genes: k141_24_32

39. DCTP uridine 5'-phosphotransferase
   DCTP + Uridine → DCDP + UMP + H+  (cytosol)
   Genes: k141_24_32

40. UTP uridine 5'-phosphotransferase
   Uridine + UTP → UDP + UMP + H+  (cytosol)
   Genes: k141_24_32

41. Uridine kinase (ATP:Uridine)
   ATP + Uridine → ADP + UMP + H+  (cytosol)
   Genes: k141_24_32

42. Uridine kinase (GTP:Uridine)
   GTP + Uridine → GDP + UMP + H+  (cytosol)
   Genes: k141_24_32

43. Uridine kinase (ITP:Uridine)
   ITP + Uridine → IDP + UMP + H+  (cytosol)
   Genes: k141_24_32

44. ITP cytidine 5'-phosphotransferase
   Cytidine + ITP → CMP + IDP + H+  (cytosol)
   Genes: k141_32_43

45. Deoxyuridine kinase (ATP:Deoxyuridine)
   ATP + Deoxyuridine → ADP + DUMP + H+  (cytosol)
   Genes: k141_32_98

46. 5'-nucleotidase (dUMP)
   DUMP + H2O → Deoxyuridine + Phosphate  (cytosol)
   Genes: k141_32_344 or k141_32_98